Lipopolysaccharide biosynthesis in an organism or community that the file does not name
Subsystem of gapfilled_cpd00015_c0 (C-CoMP-STC/GEM-mit1002), a genome-scale metabolic model of an organism or community that the file does not name. It holds 13 reactions and 13 genes.
The model file names no subsystems; reactions are grouped by the subsystem or pathway that their identifiers have in BiGG, VMH, KEGG or MetaCyc, so a group may be only a fragment of its pathway.

reaction | equation | compartment | EC | gene rule | PMID
rxn02331_c0: phosphoenolpyruvate:D-arabinose-5-phosphate C-(1-carboxyvinyl)transferase (phosphate-hydrolysing, 2-carboxy-2-oxoethyl-forming) | H2O + Phosphoenolpyruvate + D-Arabinose5-phosphate → Phosphate + 3-Deoxy-D-manno-octulosonate8-phosphate | cytosol | 2.5.1.55, 4.1.2.16 | 1456 | -
rxn02404_c0: 3-Deoxy-D-manno-octulosonate-8-phosphate 8-phosphohydrolase | H2O + 3-Deoxy-D-manno-octulosonate8-phosphate → Phosphate + KDO | cytosol | 3.1.3.45 | 811 | -
rxn02405_c0: CTP:3-deoxy-D-manno-octulosonate cytidylyltransferase | CTP + KDO → PPi + H+ + CMP-KDO | cytosol | 2.7.7.38 | 1851 | -
rxn03439_c0: CMP-3-deoxy-D-manno-oct-2-ulosonate:(KDO)-lipid IVA 3-deoxy-D-manno-oct-2-ulosonate transferase | CMP-KDO + KDO-lipid IV(A) ⇌ CMP + H+ + kdo2-lipid iva | cytosol | 2.4.99.13 | 378 | -
rxn06865_c0: Endotoxin Synthesis (lauroyl transferase) | kdo2-lipid iva + Dodecanoyl-ACP → Lauroyl-KDO2-lipid IV(A) + ACP | cytosol | 2.3.1.-, 2.3.1.241 | 2781 | -
rxn03182_c0: CMP-3-deoxy-D-manno-oct-2-ulosonate:lipid IVA 3-deoxy-D-manno-oct-2-ulosonate transferase | CMP-KDO + Lipid IV(A) ⇌ CMP + H+ + KDO-lipid IV(A) | cytosol | 2.4.99.12 | 378 | -
rxn16609_c0: ATP:(KDO)-lipid IVA 3-deoxy-alpha-D-manno-oct-2-ulopyranose 4-phosphotransferase | ATP + KDO-lipid IV(A) → ADP + H+ + 4-O-Phospho-alpha-Kdo-(2->6)-lipid IVA | cytosol | 2.7.1.166 | 55 | -
rxn06729_c0: (R)-3-Hydroxytetradecanoly-[acyl-carrier-protein]:UDP-N-acetyl-glucosamine 3-O-(3-hydroxytetradecanoyl)transferase | UDP-N-acetylglucosamine + H+ + HMA → UDP-3-O-(beta-hydroxymyristoyl)-N-acetylglucosamine + ACP | cytosol | 2.3.1.129 | 989 or 1665 | -
rxn03146_c0: UDP-3-O-[(3R)-3-hydroxymyristoyl]-N-acetylglucosamine amidohydrolase | H2O + UDP-3-O-(beta-hydroxymyristoyl)-N-acetylglucosamine ⇌ Acetate + UDP-3-O-(beta-hydroxymyristoyl)-D-glucosamine | cytosol | 3.5.1.108 | 2916 | -
rxn06723_c0: (3R)-3-hydroxymyristoyl-[acyl-carrier protein]:UDP-3-O-[(3R)-3-hydroxymyristoyl]-alpha-D-glucosamine N-acetyltransferase | UDP-3-O-(beta-hydroxymyristoyl)-D-glucosamine + HMA → UDP-2,3-bis(3-hydroxytetradecanoyl)glucosamine + ACP | cytosol | 2.3.1.191 | 2613 | -
rxn03159_c0: UDP-2,3-bis(3-hydroxytetradecanoyl)glucosamine:2,3-bis-(3-hydroxytetradecanoyl)-alpha-D-glucosaminyl-1-phosphate 2,3-bis(3-hydroxytetradecanoyl)-glucosaminyltransferase | UDP-2,3-bis(3-hydroxytetradecanoyl)glucosamine + Lipid X ⇌ UDP + Lipid A disaccharide | cytosol | 2.4.1.182 | 990 | -
rxn03181_c0: ATP:2,3,2',3'-tetrakis(3-hydroxytetradecanoyl)-D-glucosaminyl-beta-D-1,6-glucosaminyl-alpha-phosphate 4-O'-phosphotransferase | ATP + Lipid A disaccharide → ADP + H+ + Lipid IV(A) | cytosol | 2.7.1.130 | 1849 | -
rxn03130_c0: UDP-2,3-bis[(3R)-3-hydroxymyristoyl]-alpha-D-glucosamine 2,3-bis[(3R)-3-hydroxymyristoyl]-beta-D-glucosaminyl 1-phosphate phosphohydrolase | H2O + UDP-2,3-bis(3-hydroxytetradecanoyl)glucosamine → 2 H+ + UMP + Lipid X | cytosol | 3.6.1.54 | 2417 | -